Folate Metabolism in Pseudomonas aeruginosa PAO1
Subsystem of pair6_20-280GAP (csiro/PLUM), a genome-scale metabolic model of Pseudomonas aeruginosa PAO1. It holds 8 reactions and 17 genes.
The model file names no subsystems; reactions are grouped by the subsystem or pathway that their identifiers have in BiGG, VMH, KEGG or MetaCyc, so a group may be only a fragment of its pathway.

1. alkaline phosphatase (Dihydroneopterin) (AKP1), EC 3.1.3.1
   2-Amino-4-hydroxy-6-(erythro-1,2,3-trihydroxypropyl)dihydropteridine triphosphate + 3 H2O -> 2-Amino-4-hydroxy-6-(D-erythro-1,2,3-trihydroxypropyl)-7,8-dihydropteridine + 2 H+ + 3 Phosphate  (cytosol)
   Genes: phoA [PA3296]

2. 2-amino-4-hydroxy-6-hydroxymethyldihydropteridine diphosphokinase (HPPK)
   2-Amino-4-hydroxy-6-hydroxymethyl-7,8-dihydropteridine + ATP -> 2-Amino-4-hydroxy-6-hydroxymethyl-7,8-dihydropteridine diphosphate + AMP + H+  (cytosol)
   Genes: PA0583 or folK [PA4728]

3. formyltetrahydrofolate deformylase (FTHFD), EC 3.5.1.10
   10-Formyltetrahydrofolate + H2O -> Formate + H+ + 5,6,7,8-Tetrahydrofolate  (cytosol)
   Genes: purU1 [PA4314] or purU2 [PA5420]

4. Glycine Cleavage System (GLYCL), EC 1.4.4.2, 1.8.1.4, 2.1.2.10
   Glycine + NAD+ + 5,6,7,8-Tetrahydrofolate -> CO2 + 5,10-Methylenetetrahydrofolate + NADH + Ammonium  (cytosol)
   Genes: (gcvH2 [PA2446] and gcvP2 [PA2445] and gcvT2 [PA2442]) or (gcvH1 [PA5214] and gcvP1 [PA5213] and gcvT1 [PA5215]) or (lpd3 [PA4829] and lpdG [PA1587] and lpdV [PA2250])

5. methylenetetrahydrofolate dehydrogenase (NADP) (MTHFD), EC 1.5.1.5
   5,10-Methylenetetrahydrofolate + NADP+ <-> 5,10-Methenyltetrahydrofolate + NADPH  (cytosol)
   Genes: folD [PA1796]

6. methenyltetrahydrofolate cyclohydrolase (MTHFC), EC 1.5.1.15, 3.5.4.9
   H2O + 5,10-Methenyltetrahydrofolate <-> 10-Formyltetrahydrofolate + H+  (cytosol)
   Genes: folD [PA1796]

7. 5,10-methylenetetrahydrofolate reductase (NADH) (MTHFR2), EC 1.5.1.20
   2 H+ + 5,10-Methylenetetrahydrofolate + NADH -> 5-Methyltetrahydrofolate + NAD+  (cytosol)
   Genes: metF [PA0430]

8. Tetrahydrofolate:L-glutamate gamma-ligase (ADP-forming) (THFGLUS), EC 6.3.2.17
   ATP + L-Glutamate + 5,6,7,8-Tetrahydrofolate <-> ADP + H+ + Phosphate + Tetrahydrofolyl-[Glu](2)  (cytosol)
   Genes: folC [PA3111]

Genes: phoA, purU1, purU2, gcvH2, gcvP2, gcvT2, gcvH1, gcvP1, gcvT1, lpd3, lpdG, lpdV, PA0583, folK, folD, metF, folC